Riboflavin metabolism in an organism or community that the file does not name
Subsystem of iJN678_acetate_mutant (SBGlab/PROMICON), a genome-scale metabolic model of an organism or community that the file does not name. It holds 3 reactions and 3 genes.
The model file names no subsystems; reactions are grouped by the subsystem or pathway that their identifiers have in BiGG, VMH, KEGG or MetaCyc, so a group may be only a fragment of its pathway.

- H2O + FMN -> Phosphate + Riboflavin in the cytosol. Acid phosphatase (FMN) (EC 3.1.3.102, 3.1.3.2), encoded by SGL_RS18120.
- 3 H2O + GTP -> 2 H+ + Diphosphate + 2 5 Diamino 6 hydroxy 4 5 phosphoribosylamino pyrimidine + Formate in the cytosol. GTP cyclohydrolase II, encoded by SGL_RS10240.
- H2O + H+ + 2 5 Diamino 6 hydroxy 4 5 phosphoribosylamino pyrimidine -> Ammonium + 5-Amino-6-(5'-phosphoribosylamino)uracil in the cytosol. Diaminohydroxyphosphoribosylaminopyrimidine deaminase, encoded by SGL_RS13965.